One subsystem of KBase model GCF_000011225.1, a genome-scale metabolic model of Malacoplasma penetrans HF-2: 6 reactions and 1 gene.
The model file names no subsystems; reactions are grouped by the subsystem or pathway that their identifiers have in BiGG, VMH, KEGG or MetaCyc, so a group may be only a fragment of its pathway.

1. N6-Acetyl-LL-2,6-diaminoheptanedioate amidohydrolase, EC 3.5.1.47
   H2O + N-acetyl-LL-2,6-diaminopimelate ⇌ Acetate + LL-2,6-Diaminopimelate  (cytosol)
   Genes: MYPE_RS01865
   KEGG R02733

2. rxn03012, EC 3.5.99.-
   L-2-Amino-6-oxopimelate → H2O + H+ + tetrahydrodipicolinate  (cytosol)
   KEGG R04336

3. 2,3,4,5-Tetrahydrodipicolinate:NADP+ oxidoreductase, EC 1.3.1.26
   NADPH + H+ + Dihydrodipicolinate → NADP + tetrahydrodipicolinate  (cytosol)
   KEGG R04199

4. meso-2,6-diaminoheptanedioate carboxy-lyase (L-lysine-forming), EC 4.1.1.20
   H+ + meso-2,6-Diaminopimelate → CO2 + L-Lysine  (cytosol)
   KEGG R00451

5. UDP-N-acetylmuramoyl-L-alanyl-D-glutamate:(L)-meso-2,6-diaminoheptanedioate gamma-ligase (ADP-forming), EC 6.3.2.13
   ATP + meso-2,6-Diaminopimelate + UDP-N-acetylmuramoyl-L-alanyl-D-glutamate → ADP + Phosphate + H+ + UDP-N-acetylmuramoyl-L-alanyl-D-gamma-glutamyl-meso-2-6-diaminopimelate  (cytosol)
   KEGG R02788

6. UDP-N-acetylmuramoyl-L-alanyl-D-glutamyl-meso-2,6-diaminoheptanedioate:D-alanyl-D-alanine ligase(ADP-forming), EC 6.3.2.10, 6.3.2.15
   ATP + Ala-Ala + UDP-N-acetylmuramoyl-L-alanyl-D-gamma-glutamyl-meso-2-6-diaminopimelate → ADP + Phosphate + H+ + UDP-N-acetylmuramoyl-L-alanyl-D-glutamyl-6-carboxy-L-lysyl-D-alanyl- D-alanine  (cytosol)
   KEGG R04617

Subsystem: Lysine biosynthesis